Pathway: Novobiocin biosynthesis - Kosakonia sp. CCTCC M2018092
KEGG pathway kot00401
Organism: Kosakonia sp. CCTCC M2018092 (Prokaryotes > Bacteria > Enterobacteria > Kosakonia)
Derived from the reference map by orthology, which does not show that the pathway is active here.
Class: Metabolism > Biosynthesis of other secondary metabolites

Reactions
* L-Tyrosine <=> 3-(4-Hydroxyphenyl)pyruvate. L-Tyrosine + 2-Oxoglutarate <=> 3-(4-Hydroxyphenyl)pyruvate + L-Glutamate (R00734, EC 2.6.1.1, 2.6.1.57, 2.6.1.9). Catalysed by aspartate aminotransferase: EH164_14540; histidinol-phosphate aminotransferase: EH164_08210; aromatic-amino-acid transaminase: EH164_20725.
* Prephenate => 3-(4-Hydroxyphenyl)pyruvate. Prephenate + NAD+ <=> 3-(4-Hydroxyphenyl)pyruvate + CO2 + NADH + H+ (R01728, EC 1.3.1.12). Catalysed by chorismate mutase / prephenate dehydrogenase: EH164_05425.
